Transport of unknown mechanism in Pantoea dispersa
Subsystem of Pantoea.dispersa_29_model (LanCong07/maize), a genome-scale metabolic model of Pantoea dispersa. It holds 3 reactions.
The model file names no subsystems; reactions are grouped by the subsystem or pathway that their identifiers have in BiGG, VMH, KEGG or MetaCyc, so a group may be only a fragment of its pathway.

Boundary reactions, cytosol, both ways: 4-Aminobenzoate.

Boundary reactions, extracellular space, both ways: Succinate; Thiamin.